Cardiolipin Biosynthesis CL(16:1(9Z)/22:0/22:1(13Z)/22:1(13Z)) (SMP0099041, PW100064)

Organism: Drosophila melanogaster
Category: Metabolite Pathway / Metabolic

Steps
1. NADH + Dihydroxyacetone phosphate + Hydrogen Ion => NAD + Glycerol 3-phosphate; enzyme: Glycerol-3-phosphate dehydrogenase [NAD(+)], cytoplasmic (Gpdh)
2. Palmitoleyl-CoA + Glycerol 3-phosphate => Coenzyme A + LPA(16:1(9Z)/0:0); enzyme: BcDNA.GH07066 (mino)
3. LPA(16:1(9Z)/0:0) + Docosanoyl-CoA => Coenzyme A + PA(16:1(9Z)/22:0); enzyme: 1-acyl-sn-glycerol-3-phosphate acyltransferase (Agpat1)
4. Transport: PA(16:1(9Z)/22:0) [Mitochondrial Outer Membrane] => PA(16:1(9Z)/22:0) [Mitochondrial Inner Membrane]
5. Cytidine triphosphate + PA(16:1(9Z)/22:0) => CDP-DG(16:1(9Z)/22:0) + Pyrophosphate; enzyme: Phosphatidate cytidylyltransferase (CdsA-RA); EC 2.7.7.41
6. CDP-DG(16:1(9Z)/22:0) + Glycerol 3-phosphate => Cytidine monophosphate + PGP(16:1(9Z)/22:0); enzyme: CDP-diacylglycerol--glycerol-3-phosphate 3-phosphatidyltransferase (PL D); EC 2.7.8.5
7. Water + PGP(16:1(9Z)/22:0) => PG(16:1(9Z)/22:0) + Phosphate; enzyme: Phosphatidylglycerophosphatase and protein-tyrosine phosphatase 1 (PTPMT1)
8. CDP-DG(22:1(13Z)/22:1(13Z)) + PG(16:1(9Z)/22:0) => Cytidine monophosphate + CL(16:1(9Z)/22:0/22:1(13Z)/22:1(13Z)); enzyme: Probable cardiolipin synthase (CMP-forming) (CLS)

Linked pathways
Glycolysis via Dihydroxyacetone phosphate

Proteins
Phosphatidate cytidylyltransferase (CdsA-RA, B6IDT4); BcDNA.GH07066 (mino, Q9Y137); 1-acyl-sn-glycerol-3-phosphate acyltransferase (Agpat1, Q9VYJ4); Glycerol-3-phosphate dehydrogenase [NAD(+)], cytoplasmic (Gpdh, Q9VML0); CDP-diacylglycerol--glycerol-3-phosphate 3-phosphatidyltransferase (PL D, Q9VE36); Phosphatidylglycerophosphatase and protein-tyrosine phosphatase 1 (PTPMT1, Q9VCI6); Probable cardiolipin synthase (CMP-forming) (CLS, Q9VBN4)

Metabolites
CDP-DG(16:1(9Z)/22:0); CDP-DG(22:1(13Z)/22:1(13Z)); CL(16:1(9Z)/22:0/22:1(13Z)/22:1(13Z)); Coenzyme A; Cytidine monophosphate; Cytidine triphosphate; Dihydroxyacetone phosphate; Docosanoyl-CoA; Glycerol 3-phosphate; Hydrogen Ion; LPA(16:1(9Z)/0:0); NAD; NADH; PA(16:1(9Z)/22:0); PG(16:1(9Z)/22:0); PGP(16:1(9Z)/22:0); Palmitoleyl-CoA; Phosphate; Pyrophosphate; Water

Summary
Cardiolipin (CL) is an important component of the inner mitochondrial membrane where it constitutes about 20% of the total lipid composition. It is essential for the optimal function of numerous enzymes that are involved in mitochondrial energy metabolism (Wikipedia). Cardiolipin biosynthesis occurs mainly in the mitochondria, but there also exists an alternative synthesis route for CDP-diacylglycerol that takes place in the endoplasmic reticulum. This second route may supplement this pathway. All membrane-localized enzymes are coloured dark green in the image. First, dihydroxyacetone phosphate (or glycerone phosphate) from glycolysis is used by the cytosolic enzyme glycerol-3-phosphate dehydrogenase [NAD(+)] to synthesize sn-glycerol 3-phosphate. Second, the mitochondrial outer membrane enzyme glycerol-3-phosphate acyltransferase esterifies an acyl-group to the sn-1 position of sn-glycerol 3-phosphate to form 1-acyl-sn-glycerol 3-phosphate (lysophosphatidic acid or LPA). Third, the enzyme 1-acyl-sn-glycerol-3-phosphate acyltransferase converts LPA into phosphatidic acid (PA or 1,2-diacyl-sn-glycerol 3-phosphate) by esterifying an acyl-group to the sn-2 position of the glycerol backbone. PA is then transferred to the inner mitochondrial membrane to continue cardiolipin synthesis. Fourth, magnesium-dependent phosphatidate cytidylyltransferase catalyzes the conversion of PA into CDP-diacylglycerol. Fifth, CDP-diacylglycerol--glycerol-3-phosphate 3-phosphatidyltransferase synthesizes phosphatidylglycerophosphate (PGP). Sixth, phosphatidylglycerophosphatase and protein-tyrosine phosphatase dephosphorylates PGP to form phosphatidylglycerol (PG). Last, cardiolipin synthase catalyzes the synthesis of cardiolipin by transferring a phosphatidyl group from a second CDP-diacylglycerol to PG. It requires a divalent metal cation cofactor.

References
PMID 21676256, PMID 22409430, PMID 21985965, PMID 10731132, PMID 12537568, PMID 12537572